AGORA2 Salmonella enterica subsp enterica serovar Saintpaul str SARA23: Methionine and cysteine metabolism
Organism: Salmonella enterica subsp enterica serovar Saintpaul str SARA23
29 reactions and 39 genes.

- 5 Methyltetrahydropteroyltri L glutamate + S-Adenosyl-L-homocysteine + proton <-> S-Adenosyl-L-methionine + Tetrahydropteroyltri L glutamate in the cytosol. Methyltransferase (EC 2.1.1.-), encoded by SESPA_RS27005 or WP_000154178.1.
- 3 S-Adenosyl-L-methionine <-> 3 5-Methylthioadenosine + 4 proton + Nicotianamine in the cytosol. S-adenosyl-L-methionine:S-adenosyl-L-methionine 3-amino-3-carboxypropyltransferase, encoded by SESPA_RS20260 or WP_001543196.1.
- S-Adenosyl-L-homocysteine + Water <-> Adenosine + L-homocysteine in the cytosol. Adenosylhomocysteinase (EC 3.3.1.1), encoded by WP_001007172.1.
- L-homocysteine + L-serine -> L-cystathionine + Water in the cytosol. Cystathionine Beta-Synthase (EC 4.2.1.22), encoded by 439846.4.2975_5.peg or 439846.4.2985_7.peg or 439846.4.960_7.peg.
- L-cystathionine + Water -> L-homocysteine + Ammonium + Pyruvate in the cytosol. cystathionine b-lyase (EC 4.4.1.8), encoded by 439846.4.3646_18.peg.
- 5-Methyltetrahydrofolate + L-homocysteine -> proton + L-methionine + 5,6,7,8-Tetrahydrofolate in the cytosol. Methionine Synthase (EC 2.1.1.13), encoded by 439846.4.38.peg.
- ATP + Water + L-methionine -> S-Adenosyl-L-methionine + hydrogenphosphate + Diphosphate in the cytosol. Methionine Adenosyltransferase (EC 2.5.1.6), encoded by SESPA_RS22855.
- Water + L-methionine -> 2-Oxobutanoate + Methanethiol + Ammonium in the cytosol. methionine g lyase (EC 4.4.1.11), encoded by SESPA_RS17985.
- Water + O-Succinyl-L-homoserine <-> 2-Oxobutanoate + proton + Ammonium + Succinate in the cytosol. O-succinylhomoserine lyase (elimination), reversible (EC 4.2.99.9), encoded by WP_000197217.1 or SESPA_RS25450 or SESPA_RS27650.
- L-cysteine + O-Succinyl-L-homoserine <-> L-cystathionine + proton + Succinate in the cytosol. O-succinylhomoserine lyase reversible (EC 4.2.99.9), encoded by WP_000197217.1 or SESPA_RS25450 or SESPA_RS27650.
- L-methionine <-> 2-Aminobut-2-enoate + Methanethiol in the cytosol. L-methionine methanethiol-lyase, encoded by SESPA_RS17985.
- L-Methionine Sulfoxide + Reduced thioredoxin <-> Water + L-methionine + Oxidized thioredoxin in the cytosol. L-methionine-S-oxide reductase, reversible (EC 1.8.4.13, 1.8.4.14), encoded by SESPA_RS08060.
- O-Acetyl-L-serine + Reduced thioredoxin + thiosulfate(2-) <-> Acetate + L-cysteine + proton + Sulfite + Oxidized thioredoxin in the cytosol. cysteine synthase (Thiosulfate) (EC 2.5.1.47), encoded by SESPA_RS20260 or WP_001543196.1.
- L-cysteine + Water -> Hydrogen sulfide + Ammonium + Pyruvate in the cytosol. Cysteine Desulfhydrase (EC 4.4.1.1), encoded by WP_000130265.1 or SESPA_RS23205.
- O-Acetyl-L-serine + Hydrogen sulfide -> Acetate + L-cysteine + proton in the cytosol. cysteine synthase (EC 2.5.1.47), encoded by 439846.4.2975_5.peg or 439846.4.2985_7.peg or 439846.4.960_7.peg.
- 2-Oxoglutarate + L-cysteine <-> L-glutamate + 3-mercaptopyruvate in the cytosol. Cysteine Transaminase (EC 2.6.1.1, 2.6.1.3), encoded by WP_000612078.1.
- 2-keto-4-methylthiobutyrate + L-glutamate -> 2-Oxoglutarate + L-methionine in the cytosol. 2-keto-4-methylthiobutyrate transamination (EC 2.6.1.5, 2.6.1.57), encoded by SESPA_RS11805.
- 3-mercaptopyruvate + Sulfite -> Pyruvate + thiosulfate(2-) in the cytosol. 3-Mercaptopyruvate:Cyanide Sulfurtransferase (EC 2.8.1.2), encoded by SESPA_RS12750 or WP_000090729.1.
- 3-Sulfolactate <-> proton + Pyruvate + Sulfite in the cytosol. 3-sulfolactate bisulfite-lyase, encoded by SESPA_RS15535 or WP_001237787.1.
- 3-Mercaptolactate + Nicotinamide adenine dinucleotide <-> proton + 3-mercaptopyruvate + Nicotinamide adenine dinucleotide - reduced in the cytosol. 3-Mercaptolactate:NAD+ Oxidoreductase (EC 1.1.1.27), encoded by SESPA_RS25775.
- hydrogen cyanide + 3-mercaptopyruvate -> proton + Pyruvate + thiocyanate in the cytosol. 3-Mercaptopyruvate Sulfurtransferase (EC 2.8.1.2), encoded by SESPA_RS12750 or WP_000090729.1.
- O-Acetyl-L-homoserine + L-cysteine -> Acetate + L-cystathionine + proton in the cytosol. O-Acetyl-L-homoserine succinate-lyase (adding cysteine) (EC 2.5.1.48), encoded by 439846.4.4604.peg.
- 5 Methyltetrahydropteroyltri L glutamate + L-homocysteine -> L-methionine + Tetrahydropteroyltri L glutamate in the cytosol. 5 methyltetrahydropteroyltriglutamate homocysteine S methyltransferase (EC 2.1.1.14), encoded by 439846.4.4464_18.peg.
- S-Adenosyl-L-homocysteine + Water <-> Adenine + S-Ribosyl-L-homocysteine in the cytosol. S-adenosylhomocysteine nucleosidase reversible (EC 3.2.2.9), encoded by SESPA_RS09970 and SESPA_RS09970.
- S-Ribosyl-L-homocysteine -> 4,5-dihydroxy-2,3-pentanedione + L-homocysteine in the cytosol. S-ribosylhomocysteine cleavage enzyme (EC 4.4.1.21), encoded by SESPA_RS21590 or WP_001130194.1.
- L-homoserine + Succinyl-CoA -> Coenzyme A + O-Succinyl-L-homoserine in the cytosol. homoserine O-succinyltransferase (EC 2.3.1.46), encoded by 439846.4.31.peg.
- Phosphoadenosine phosphosulfate + Reduced thioredoxin -> 2 proton + adenosine 3,5-bismonophosphate(4-) + Sulfite + Oxidized thioredoxin in the cytosol. RE3009C, encoded by (SESPA_RS22190 and unknown gene) or WP_000534681.1.
- Acetyl-CoA + L-serine -> O-Acetyl-L-serine + Coenzyme A in the cytosol. Serine acetyltransferase (EC 2.3.1.30), encoded by 439846.4.4201_1.peg.
- L-serine -> Ammonium + Pyruvate in the cytosol. L-Serine Ammonia-Lyase Ec:4.3.1.17, encoded by WP_000622071.1 or ((SESPA_RS19130 or SESPA_RS22315 or SESPA_RS23595 or SESPA_RS17395) and (SESPA_RS17395 or SESPA_RS19130 or SESPA_RS23595 or SESPA_RS22315)).

Genes: SESPA_RS27005, WP_000154178.1, WP_001007172.1, SESPA_RS09970, SESPA_RS20260, WP_001543196.1, WP_000130265.1, SESPA_RS23205, 439846.4.2975_5.peg, 439846.4.2985_7.peg, 439846.4.960_7.peg, WP_000612078.1, 439846.4.3646_18.peg, SESPA_RS12750, WP_000090729.1, 439846.4.31.peg, SESPA_RS25775, SESPA_RS22855, 439846.4.4604.peg, SESPA_RS17985, 439846.4.38.peg, SESPA_RS08060, 439846.4.4464_18.peg, SESPA_RS22190, WP_000534681.1, SESPA_RS21590, WP_001130194.1, 439846.4.4201_1.peg, WP_000197217.1, SESPA_RS25450, SESPA_RS27650, SESPA_RS15535, WP_001237787.1, SESPA_RS11805, WP_000622071.1, SESPA_RS19130, SESPA_RS22315, SESPA_RS23595, SESPA_RS17395